Model Exported from COBRA Toolbox (emilpaulitz/PCM): MetaCyc:adenosine nucleotides degradation I
Organism: an organism or community that the file does not name
5 reactions and 12 genes.

- H2O, water + Inosine 5-Monophosphate → Orthophosphate + Inosine in the chloroplast. inosine 5'-monophosphate phosphohydrolase (EC 3.1.3.5, 3.1.3.99), encoded by Lj4g3v2238980.1 or Lj4g3v2238980.2 or Lj4g3v2238980.3 or Lj4g3v2238980.4. Evidence and GPR from Uniprot or BRENDA
- H2O, water + Inosine → D-Ribose + Hypoxanthine in the chloroplast. inosine ribohydrolase (EC 3.2.2.1, 3.2.2.2), encoded by Potri.007G144600 or Potri.013G028500 or Potri.010G027000 or Potri.008G197400 or Potri.008G197500. Evidence and GPR from Uniprot or BRENDA
- H2O, water + NAD+ + H+, proton + Inosine 5-Monophosphate ⇌ NADH + Xanthosine 5'-phosphate in the chloroplast. IMP:NAD+ oxidoreductase (EC 1.1.1.205), no gene assigned. Evidence and GPR from Uniprot or BRENDA
- H2O, water + Xanthosine 5'-phosphate → Orthophosphate + 2 H+, proton + Xanthosine in the chloroplast. xanthosine 5'-phosphate phosphohydrolase (EC 3.1.3.5), encoded by Lj4g3v2238980.1 or Lj4g3v2238980.2 or Lj4g3v2238980.3 or Lj4g3v2238980.4. Evidence and GPR from Uniprot or BRENDA
- H2O, water + Adenosine 5-monophosphate + H+, proton → Ammonia + Inosine 5-Monophosphate in the chloroplast. AMP aminohydrolase (EC 3.5.4.17, 3.5.4.6), encoded by Potri.006G102000 or Potri.016G119300 or Potri.010G034800. Evidence and GPR from Uniprot or BRENDA

Genes: Lj4g3v2238980.1, Lj4g3v2238980.2, Lj4g3v2238980.3, Lj4g3v2238980.4, Potri.006G102000, Potri.016G119300, Potri.010G034800, Potri.007G144600, Potri.013G028500, Potri.010G027000, Potri.008G197400, Potri.008G197500